One subsystem of Model Exported from COBRA Toolbox (emilpaulitz/PCM), a genome-scale metabolic model of an organism or community that the file does not name: 3 reactions and 10 genes.

reaction | equation | compartment | EC | gene rule | PMID
tetrahydrogeranylgeranyl-diphosphate:NADP+ oxidoreductase | NADPH + H+, proton + Dihydrogeranylgeranyl diphosphate => NADP+ + Tetrahydrogeranylgeranyl diphosphate | chloroplast | 1.3.1.- | At1g03630 or At1g15710 or At2g05990 or At4g13010 or At1g23740 or At1g74470 or At4g27440 or At3g17810 or At5g54190 or At5g18660 | -
phytyl-diphosphate:NADP+ oxidoreductase | NADPH + Tetrahydrogeranylgeranyl diphosphate => NADP+ + 2 H+, proton + [PR010401] Phytyl_diphosphate | chloroplast | 1.3.1.- | At1g03630 or At1g15710 or At2g05990 or At4g13010 or At1g23740 or At1g74470 or At4g27440 or At3g17810 or At5g54190 or At5g18660 | -
dihydrogeranylgeranyl-diphosphate:NADP+ oxidoreductase | NADPH + 4 H+, proton + Geranylgeranyl_diphosphate => NADP+ + Dihydrogeranylgeranyl diphosphate | chloroplast | 1.3.1.- | At1g03630 or At1g15710 or At2g05990 or At4g13010 or At1g23740 or At1g74470 or At4g27440 or At3g17810 or At5g54190 or At5g18660 | -

Genes: At1g03630, At1g15710, At2g05990, At4g13010, At1g23740, At1g74470, At4g27440, At3g17810, At5g54190, At5g18660

Subsystem: MetaCyc:phytyl diphosphate biosynthesis